One subsystem of iCN718 strain model 470.3356, a genome-scale metabolic model of Acinetobacter baumannii strain 470.3356: 3 reactions and 2 genes.

- H2O + Alpha,alpha'-Trehalose 6-phosphate → D-Glucose 6-phosphate + D-Glucose in the cytosol. Trehalose-6-phosphate hydrolase (EC 3.2.1.122, 3.2.1.93), no gene assigned.
- D-Glucose 6-phosphate + UDPglucose ⇌ H+ + Alpha,alpha'-Trehalose 6-phosphate + UDP C9H11N2O12P2 in the cytosol. Alpha,alpha-trehalose-phosphate synthase (UDP-forming) (EC 2.4.1.15), encoded by ABAYE3007.
- H2O + Alpha,alpha'-Trehalose 6-phosphate → Phosphate + Trehalose in the cytosol. Trehalose-phosphatase (EC 3.1.3.12), encoded by ABAYE3006.

Subsystem: Starch and sucrose metabolism